1232659.5 (emmamglass/PATHGENN): Histidine metabolism
Organism: Haemophilus influenzae 2019
10 reactions and 10 genes.
The model file names no subsystems; reactions are grouped by the subsystem or pathway that their identifiers have in BiGG, VMH, KEGG or MetaCyc, so a group may be only a fragment of its pathway.
The model names genes by KEGG entries, such as hin:HI0468. These are probably homologs, not this organism's own genes.

- ATP + PRPP → Phosphoribosyl-ATP + PPi + H+ in the cytosol. Phosphoribosyladenosine Triphosphate:Pyrophosphate Phosphoribosyltransferase (EC 2.4.2.17), encoded by hin:HI0468.
- H2O + Phosphoribosyl-ATP → Phosphoribosyl-AMP + PPi + 2 H+ in the cytosol. Phosphoribosyl-Atp Pyrophosphatase (EC 3.6.1.31), encoded by hin:HI0475 or vff:VITFI_CDS0187.
- H2O + Phosphoribosyl-AMP ⇌ phosphoribosylformiminoaicar-phosphate in the cytosol. 1-(5-phospho-D-ribosyl)-AMP 1,6-hydrolase (EC 3.5.4.19), encoded by hin:HI0475 or vff:VITFI_CDS0187.
- phosphoribosylformiminoaicar-phosphate ⇌ phosphoribulosylformimino-AICAR-phosphate in the cytosol. 1-(5-Phosphoribosyl)-5-[(5-Phosphoribosylamino)Methylideneamino]Imidazole-4-Carboxamide Ketol-Isomerase (EC 5.3.1.16), encoded by hin:HI0473.
- phosphoribulosylformimino-AICAR-phosphate + L-Glutamine → D-erythro-imidazol-glycerol-phosphate + AICAR + L-Glutamate + H+ in the cytosol. GLUTAMIDOTRANS-RXN (EC 2.4.2.-, 4.1.3.-, 4.3.2.10), encoded by hif:HIBPF_18550 or hit:NTHI0603.
- imidazole acetol-phosphate + L-Glutamate ⇌ L-histidinol-phosphate + 2-Oxoglutarate in the cytosol. 5-Amino-2-oxopentanoate:2-oxoglutarate aminotransferase (EC 2.6.1.9), encoded by hit:NTHI1334 or hif:HIBPF_18590.
- H2O + L-histidinol-phosphate → Phosphate + L-Histidinol in the cytosol. HISTIDPHOS-RXN (EC 3.1.3.15), encoded by hip:CGSHiEE_00635.
- L-Histidinol + NAD ⇌ NADH + H+ + L-Histidinal in the cytosol. Histidinol dehydrogenase (EC 1.1.1.23), encoded by hin:HI0469.
- L-Histidinal + H2O + NAD ⇌ L-Histidine + NADH + 2 H+ in the cytosol. Histidinal dehydrogenase (EC 1.1.1.23), encoded by hin:HI0469.
- D-erythro-imidazol-glycerol-phosphate → H2O + imidazole acetol-phosphate in the cytosol. D-erythro-1-(Imidazol-4-yl)glycerol 3-phosphate hydro-lyase (EC 4.2.1.19), encoded by hip:CGSHiEE_00635.

Genes: hif:HIBPF_18550, hit:NTHI0603, hin:HI0468, hin:HI0475, vff:VITFI_CDS0187, hin:HI0473, hit:NTHI1334, hif:HIBPF_18590, hin:HI0469, hip:CGSHiEE_00635